One subsystem of iCN718 strain model 1096996.4, a genome-scale metabolic model of Acinetobacter baumannii strain 1096996.4: 8 reactions and 10 genes.

reaction | equation | compartment | EC | gene rule | PMID
Alanyl-tRNA synthetase | L-Alanine + ATP C10H12N5O13P3 + TRNA(Ala) ⇌ L-Alanyl-tRNA(Ala) + AMP C10H12N5O7P + Diphosphate | cytosol | 6.1.1.7 | ABAYE2595 | -
Aspartate racemase | D-Aspartate ⇌ L-Aspartate | cytosol | 5.1.1.13 | ABAYE1354 | -
Aspartate transaminase | 2-Oxoglutarate + L-Aspartate ⇌ L-Glutamate + Oxaloacetate | cytosol | 2.6.1.1 | ABAYE0951 | -
Aspartyl-tRNA(Asn) amidotransferase | L-Aspartyl-tRNA(Asn) + ATP C10H12N5O13P3 + L-Glutamine + H2O ⇌ ADP C10H12N5O10P2 + L-Asparaginyl-tRNA(Asn) + L-Glutamate + H+ + Phosphate | cytosol | 6.3.5.6 | gatB and ABAYE0698 and ABAYE0699 | -
Aspartyl-tRNA synthetase | L-Aspartate + ATP C10H12N5O13P3 + TRNA(Asp) → AMP C10H12N5O7P + L-Aspartyl-tRNA(Asp) + Diphosphate | cytosol | 6.1.1.12, 6.1.1.23 | ABAYE0588 | -
Asparagine synthase (glutamine-hydrolysing) | L-Aspartate + ATP C10H12N5O13P3 + L-Glutamine + H2O → AMP C10H12N5O7P + L-Asparagine + L-Glutamate + H+ + Diphosphate | cytosol | 6.3.5.4 | - | -
L-asparaginase | L-Asparagine + H2O → L-Aspartate + Ammonium | cytosol | 3.5.1.1, 3.5.1.38, 3.5.5.4 | ABAYE3351 or ABAYE2188 | -
Nalpha-(beta-alanyl)-L-histidine hydrolase IR | L-Carnosine + H2O → Beta-Alanine + L-Histidine | cytosol | - | ABAYE1209 | -

Genes: ABAYE0951, ABAYE0588, ABAYE2595, ABAYE3351, ABAYE2188, ABAYE1354, gatB, ABAYE0698, ABAYE0699, ABAYE1209

Subsystem: Alanine and aspartate metabolism